One subsystem of AGORA2 Enterococcus faecalis B15725, a genome-scale metabolic model of Enterococcus faecalis B15725, version 2.01: 109 reactions and 6 genes.

reaction | equation | compartment | EC | gene rule | PMID
2-methylpropionyl-ACPmalonyl-[acyl-carrier-protein] C-acyltransferase (decarboxylating) | 2-methylpropionyl-ACP,isobutyryl-ACP + H+ + Malonyl-[acyl-carrier protein] → 4-methyl-3-oxo-pentanoyl-ACP + acyl carrier protein + CO2 | cytosol | 2.3.1.41 | Q93_RS20070 and (Q93_RS10725 or Q93_RS20045) | -
4-methyl-3-oxo-pentanoyl-ACPNADP+ oxidoreductase | 4-methyl-3-oxo-pentanoyl-ACP + H+ + NADPH ⇌ 4-methyl-3-hydroxy-pentanoyl-ACP + NADP+ | cytosol | 1.1.1.100 | Q93_RS20050 | -
3-methylbutanoyl-ACPmalonyl-[acyl-carrier-protein] C-acyltransferase (decarboxylating) | 3-methylbutanoyl-ACP,isovaleryl-ACP + H+ + Malonyl-[acyl-carrier protein] → 5-methyl-3-oxo-hexanoyl-ACP + acyl carrier protein + CO2 | cytosol | 2.3.1.41 | Q93_RS20070 and (Q93_RS10725 or Q93_RS20045) | -
5-methyl-3-oxo-hexanoyl-ACPNADP+ oxidoreductase | 5-methyl-3-oxo-hexanoyl-ACP + H+ + NADPH ⇌ 5-methyl-3-hydroxy-hexanoyl-ACP + NADP+ | cytosol | 1.1.1.100 | Q93_RS20050 | -
5-methyl-3-hydroxy-hexanoyl-ACP hydro-lyase | 5-methyl-3-hydroxy-hexanoyl-ACP → 5-methyl-trans-hex-2-enoyl-ACP + H2O | cytosol | 4.2.1.59 | - | -
5-methyl-trans-hex-2-enoyl-ACPNAD+ oxidoreductase (A-specific) | 5-methyl-trans-hex-2-enoyl-ACP + H+ + NADH → 5-methyl-hexanoyl-ACP + NAD+ | cytosol | 1.3.1.9 | Q93_RS10730 | -
5-methyl-hexanoyl-ACPmalonyl-[acyl-carrier-protein] C-acyltransferase (decarboxylating) | 5-methyl-hexanoyl-ACP + H+ + Malonyl-[acyl-carrier protein] → 7-methyl-3-oxo-octanoyl-ACP + acyl carrier protein + CO2 | cytosol | 2.3.1.41 | Q93_RS20070 and (Q93_RS10725 or Q93_RS20045) | -
7-methyl-3-oxo-octanoyl-ACPNADP+ oxidoreductase | 7-methyl-3-oxo-octanoyl-ACP + H+ + NADPH ⇌ 7-methyl-3-hydroxy-octanoyl-ACP + NADP+ | cytosol | 1.1.1.100 | Q93_RS20050 | -
7-methyl-3-hydroxy-octanoyl-ACP hydro-lyase | 7-methyl-3-hydroxy-octanoyl-ACP → 7-methyl-trans-oct-2-enoyl-ACP + H2O | cytosol | 4.2.1.59 | - | -
7-methyl-trans-oct-2-enoyl-ACPNAD+ oxidoreductase (A-specific) | 7-methyl-trans-oct-2-enoyl-ACP + H+ + NADH → 7-methyl-octanoyl-ACP + NAD+ | cytosol | 1.3.1.9 | Q93_RS10730 | -
7-methyl-octanoyl-ACPmalonyl-[acyl-carrier-protein] C-acyltransferase (decarboxylating) | 7-methyl-octanoyl-ACP + H+ + Malonyl-[acyl-carrier protein] → 9-methyl-3-oxo-decanoyl-ACP + acyl carrier protein + CO2 | cytosol | 2.3.1.41 | Q93_RS20070 and (Q93_RS10725 or Q93_RS20045) | -
9-methyl-3-oxo-decanoyl-ACPNADP+ oxidoreductase | 9-methyl-3-oxo-decanoyl-ACP + H+ + NADPH ⇌ 9-methyl-3-hydroxy-decanoyl-ACP + NADP+ | cytosol | 1.1.1.100 | Q93_RS20050 | -
9-methyl-3-hydroxy-decanoyl-ACP hydro-lyase | 9-methyl-3-hydroxy-decanoyl-ACP → 9-methyl-trans-dec-2-enoyl-ACP + H2O | cytosol | 4.2.1.59 | - | -
9-methyl-trans-dec-2-enoyl-ACPNAD+ oxidoreductase (A-specific) | 9-methyl-trans-dec-2-enoyl-ACP + H+ + NADH → 9-methyl-decanoyl-ACP + NAD+ | cytosol | 1.3.1.9 | Q93_RS10730 | -
9-methyl-decanoyl-ACPmalonyl-[acyl-carrier-protein] C-acyltransferase (decarboxylating) | 9-methyl-decanoyl-ACP + H+ + Malonyl-[acyl-carrier protein] → 11-methyl-3-oxo-dodecanoyl-ACP + acyl carrier protein + CO2 | cytosol | 2.3.1.41 | (Q93_RS10725 or Q93_RS20045) and Q93_RS20070 | -
11-methyl-3-oxo-dodecanoyl-ACPNADP+ oxidoreductase | 11-methyl-3-oxo-dodecanoyl-ACP + H+ + NADPH ⇌ 11-methyl-3-hydroxy-dodecanoyl-ACP + NADP+ | cytosol | 1.1.1.100 | Q93_RS20050 | -
11-methyl-3-hydroxy-dodecanoyl-ACP hydro-lyase | 11-methyl-3-hydroxy-dodecanoyl-ACP → 11-methyl-trans-dodec-2-enoyl-ACP + H2O | cytosol | 4.2.1.59 | - | -
11-methyl-trans-dodec-2-enoyl-ACPNAD+ oxidoreductase (A-specific) | 11-methyl-trans-dodec-2-enoyl-ACP + H+ + NADH → 11-methyl-dodecanoyl-ACP + NAD+ | cytosol | 1.3.1.9 | Q93_RS10730 | -
11-methyl-dodecanoyl-ACPmalonyl-[acyl-carrier-protein] C-acyltransferase (decarboxylating) | 11-methyl-dodecanoyl-ACP + H+ + Malonyl-[acyl-carrier protein] → 13-methyl-3-oxo-tetra-decanoyl-ACP + acyl carrier protein + CO2 | cytosol | 2.3.1.41 | (Q93_RS20045 or Q93_RS10725) and Q93_RS20070 | -
13-methyl-3-oxo-tetra-decanoyl-ACPNADP+ oxidoreductase | 13-methyl-3-oxo-tetra-decanoyl-ACP + H+ + NADPH ⇌ 13-methyl-3-hydroxy-tetra-decanoyl-ACP + NADP+ | cytosol | 1.1.1.100 | Q93_RS20050 | -
13-methyl-3-hydroxy-tetra-decanoyl-ACP hydro-lyase | 13-methyl-3-hydroxy-tetra-decanoyl-ACP → 13-methyl-trans-tetra-dec-2-enoyl-ACP + H2O | cytosol | 4.2.1.59 | - | -
13-methyl-trans-tetra-dec-2-enoyl-ACPNAD+ oxidoreductase (A-specific) | 13-methyl-trans-tetra-dec-2-enoyl-ACP + H+ + NADH → 13-methyl-tetra-decanoyl-ACP + NAD+ | cytosol | 1.3.1.9 | Q93_RS10730 | -
13-methyl-tetra-decanoyl-ACPmalonyl-[acyl-carrier-protein] C-acyltransferase (decarboxylating) | 13-methyl-tetra-decanoyl-ACP + H+ + Malonyl-[acyl-carrier protein] → 15-methyl-3-oxo-hexa-decanoyl-ACP + acyl carrier protein + CO2 | cytosol | 2.3.1.41 | (Q93_RS20045 or Q93_RS10725) and Q93_RS20070 | -
15-methyl-3-oxo-hexa-decanoyl-ACPNADP+ oxidoreductase | 15-methyl-3-oxo-hexa-decanoyl-ACP + H+ + NADPH ⇌ 15-methyl-3-hydroxy-hexa-decanoyl-ACP + NADP+ | cytosol | 1.1.1.100 | Q93_RS20050 | -
15-methyl-3-hydroxy-hexa-decanoyl-ACP hydro-lyase | 15-methyl-3-hydroxy-hexa-decanoyl-ACP → 15-methyl-trans-hexa-dec-2-enoyl-ACP + H2O | cytosol | 4.2.1.59 | - | -
15-methyl-trans-hexa-dec-2-enoyl-ACPNAD+ oxidoreductase (A-specific) | 15-methyl-trans-hexa-dec-2-enoyl-ACP + H+ + NADH → 15-methyl-hexa-decanoyl-ACP + NAD+ | cytosol | 1.3.1.9 | Q93_RS10730 | -
4-methyl-3-oxo-hexanoyl-ACPmalonyl-[acyl-carrier-protein] C-acyltransferase (decarboxylating) | 2-methylbutanoyl-ACP,2-methylbutyryl-ACP + H+ + Malonyl-[acyl-carrier protein] → 4-methyl-3-oxo-hexanoyl-ACP + acyl carrier protein + CO2 | cytosol | 2.3.1.41 | (Q93_RS20045 or Q93_RS10725) and Q93_RS20070 | -
4-methyl-3-oxo-hexanoyl-ACPNADP+ oxidoreductase | 4-methyl-3-oxo-hexanoyl-ACP + H+ + NADPH ⇌ 4-methyl-3-hydroxy-hexanoyl-ACP + NADP+ | cytosol | 1.1.1.100 | Q93_RS20050 | -
4-methyl-3-hydroxy-hexanoyl-ACP hydro-lyase | 4-methyl-3-hydroxy-hexanoyl-ACP → 4-methyl-trans-hex-2-enoyl-ACP + H2O | cytosol | 4.2.1.59 | - | -
4-methyl-trans-hex-2-enoyl-ACPNAD+ oxidoreductase (A-specific) | 4-methyl-trans-hex-2-enoyl-ACP + H+ + NADH → 4-methyl-hexanoyl-ACP + NAD+ | cytosol | 1.3.1.9 | Q93_RS10730 | -
4-methyl-hexanoyl-ACPmalonyl-[acyl-carrier-protein] C-acyltransferase (decarboxylating) | 4-methyl-hexanoyl-ACP + H+ + Malonyl-[acyl-carrier protein] → 6-methyl-3-oxo-octanoyl-ACP + acyl carrier protein + CO2 | cytosol | 2.3.1.41 | (Q93_RS20045 or Q93_RS10725) and Q93_RS20070 | -
6-methyl-3-oxo-octanoyl-ACPNADP+ oxidoreductase | 6-methyl-3-oxo-octanoyl-ACP + H+ + NADPH ⇌ 6-methyl-3-hydroxy-octanoyl-ACP + NADP+ | cytosol | 1.1.1.100 | Q93_RS20050 | -
6-methyl-3-hydroxy-octanoyl-ACP hydro-lyase | 6-methyl-3-hydroxy-octanoyl-ACP → 6-methyl-trans-oct-2-enoyl-ACP + H2O | cytosol | 4.2.1.59 | - | -
6-methyl-trans-oct-2-enoyl-ACPNAD+ oxidoreductase (A-specific) | 6-methyl-trans-oct-2-enoyl-ACP + H+ + NADH → 6-methyl-octanoyl-ACP + NAD+ | cytosol | 1.3.1.9 | Q93_RS10730 | -
6-methyl-octanoyl-ACPmalonyl-[acyl-carrier-protein] C-acyltransferase (decarboxylating) | 6-methyl-octanoyl-ACP + H+ + Malonyl-[acyl-carrier protein] → 8-methyl-3-oxo-decanoyl-ACP + acyl carrier protein + CO2 | cytosol | 2.3.1.41 | (Q93_RS20045 or Q93_RS10725) and Q93_RS20070 | -
8-methyl-3-oxo-decanoyl-ACPNADP+ oxidoreductase | 8-methyl-3-oxo-decanoyl-ACP + H+ + NADPH ⇌ 8-methyl-3-hydroxy-decanoyl-ACP + NADP+ | cytosol | 1.1.1.100 | Q93_RS20050 | -
8-methyl-3-hydroxy-decanoyl-ACP hydro-lyase | 8-methyl-3-hydroxy-decanoyl-ACP → 8-methyl-trans-dec-2-enoyl-ACP + H2O | cytosol | 4.2.1.59 | - | -
8-methyl-trans-dec-2-enoyl-ACPNAD+ oxidoreductase (A-specific) | 8-methyl-trans-dec-2-enoyl-ACP + H+ + NADH → 8-methyl-decanoyl-ACP + NAD+ | cytosol | 1.3.1.9 | Q93_RS10730 | -
8-methyl-decanoyl-ACPmalonyl-[acyl-carrier-protein] C-acyltransferase (decarboxylating) | 8-methyl-decanoyl-ACP + H+ + Malonyl-[acyl-carrier protein] → 10-methyl-3-oxo-dodecanoyl-ACP + acyl carrier protein + CO2 | cytosol | 2.3.1.41 | (Q93_RS20045 or Q93_RS10725) and Q93_RS20070 | -
10-methyl-3-oxo-dodecanoyl-ACPNADP+ oxidoreductase | 10-methyl-3-oxo-dodecanoyl-ACP + H+ + NADPH ⇌ 10-methyl-3-hydroxy-dodecanoyl-ACP + NADP+ | cytosol | 1.1.1.100 | Q93_RS20050 | -
10-methyl-3-hydroxy-dodecanoyl-ACP hydro-lyase | 10-methyl-3-hydroxy-dodecanoyl-ACP → 10-methyl-trans-dodec-2-enoyl-ACP + H2O | cytosol | 4.2.1.59 | - | -
10-methyl-trans-dodec-2-enoyl-ACPNAD+ oxidoreductase (A-specific) | 10-methyl-trans-dodec-2-enoyl-ACP + H+ + NADH → 10-methyl-dodecanoyl-ACP + NAD+ | cytosol | 1.3.1.9 | Q93_RS10730 | -
10-methyl-dodecanoyl-ACPmalonyl-[acyl-carrier-protein] C-acyltransferase (decarboxylating) | 10-methyl-dodecanoyl-ACP + H+ + Malonyl-[acyl-carrier protein] → 12-methyl-3-oxo-tetra-decanoyl-ACP + acyl carrier protein + CO2 | cytosol | 2.3.1.41 | (Q93_RS10725 or Q93_RS20045) and Q93_RS20070 | -
12-methyl-3-oxo-tetra-decanoyl-ACPNADP+ oxidoreductase | 12-methyl-3-oxo-tetra-decanoyl-ACP + H+ + NADPH ⇌ 12-methyl-3-hydroxy-tetra-decanoyl-ACP + NADP+ | cytosol | 1.1.1.100 | Q93_RS20050 | -
12-methyl-3-hydroxy-tetra-decanoyl-ACP hydro-lyase | 12-methyl-3-hydroxy-tetra-decanoyl-ACP → 12-methyl-trans-tetra-dec-2-enoyl-ACP + H2O | cytosol | 4.2.1.59 | - | -
12-methyl-trans-tetra-dec-2-enoyl-ACPNAD+ oxidoreductase (A-specific) | 12-methyl-trans-tetra-dec-2-enoyl-ACP + H+ + NADH → 12-methyl-tetra-decanoyl-ACP + NAD+ | cytosol | 1.3.1.9 | Q93_RS10730 | -
12-methyl-tetra-decanoyl-ACPmalonyl-[acyl-carrier-protein] C-acyltransferase (decarboxylating) | 12-methyl-tetra-decanoyl-ACP + H+ + Malonyl-[acyl-carrier protein] → 14-methyl-3-oxo-hexa-decanoyl-ACP + acyl carrier protein + CO2 | cytosol | 2.3.1.41 | (Q93_RS20045 or Q93_RS10725) and Q93_RS20070 | -
14-methyl-3-oxo-hexa-decanoyl-ACPNADP+ oxidoreductase | 14-methyl-3-oxo-hexa-decanoyl-ACP + H+ + NADPH ⇌ 14-methyl-3-hydroxy-hexa-decanoyl-ACP + NADP+ | cytosol | 1.1.1.100 | Q93_RS20050 | -
14-methyl-3-hydroxy-hexa-decanoyl-ACP hydro-lyase | 14-methyl-3-hydroxy-hexa-decanoyl-ACP → 14-methyl-trans-hexa-dec-2-enoyl-ACP + H2O | cytosol | 4.2.1.59 | - | -
14-methyl-trans-hexa-dec-2-enoyl-ACPNAD+ oxidoreductase (A-specific) | 14-methyl-trans-hexa-dec-2-enoyl-ACP + H+ + NADH → 14-methyl-hexa-decanoyl-ACP + NAD+ | cytosol | 1.3.1.9 | Q93_RS10730 | -
10-methyl-trans-undec-2-enoyl-ACPNAD+ oxidoreductase (A-specific) | 10-methyl-trans-undec-2-enoyl-ACP + H+ + NADH → 10-methyl-undecanoyl-ACP + NAD+ | cytosol | 1.3.1.9 | Q93_RS10730 | -
10-methyl-undecanoyl-ACPmalonyl-[acyl-carrier-protein] C-acyltransferase (decarboxylating) | 10-methyl-undecanoyl-ACP + H+ + Malonyl-[acyl-carrier protein] → 12-methyl-3-oxo-tridecanoyl-ACP + acyl carrier protein + CO2 | cytosol | 2.3.1.41 | Q93_RS20070 and (Q93_RS20045 or Q93_RS10725) | -
12-methyl-3-oxo-tridecanoyl-ACPNADP+ oxidoreductase | 12-methyl-3-oxo-tridecanoyl-ACP + H+ + NADPH ⇌ 12-methyl-3-hydroxy-tridecanoyl-ACP + NADP+ | cytosol | 1.1.1.100 | Q93_RS20050 | -
12-methyl-trans-tridec-2-enoyl-ACPNAD+ oxidoreductase (A-specific) | 12-methyl-trans-tridec-2-enoyl-ACP + H+ + NADH → 12-methyl-tridecanoyl-ACP + NAD+ | cytosol | 1.3.1.9 | Q93_RS10730 | -
12-methyl-tridecanoyl-ACPmalonyl-[acyl-carrier-protein] C-acyltransferase (decarboxylating) | 12-methyl-tridecanoyl-ACP + H+ + Malonyl-[acyl-carrier protein] → 14-methyl-3-oxo-pentadecanoyl-ACP + acyl carrier protein + CO2 | cytosol | 2.3.1.41 | (Q93_RS20045 or Q93_RS10725) and Q93_RS20070 | -
14-methyl-3-oxo-pentadecanoyl-ACPNADP+ oxidoreductase | 14-methyl-3-oxo-pentadecanoyl-ACP + H+ + NADPH ⇌ 14-methyl-3-hydroxy-pentadecanoyl-ACP + NADP+ | cytosol | 1.1.1.100 | Q93_RS20050 | -
14-methyl-trans-pentadec-2-enoyl-ACPNAD+ oxidoreductase (A-specific) | 14-methyl-trans-pentadec-2-enoyl-ACP + H+ + NADH → 14-methyl-pentadecanoyl-ACP + NAD+ | cytosol | 1.3.1.9 | Q93_RS10730 | -
4-methyl-trans-pent-2-enoyl-ACPNAD+ oxidoreductase (A-specific) | 4-methyl-trans-pent-2-enoyl-ACP + H+ + NADH → 4-methyl-pentanoyl-ACP + NAD+ | cytosol | 1.3.1.9 | Q93_RS10730 | -
4-methyl-pentanoyl-ACPmalonyl-[acyl-carrier-protein] C-acyltransferase (decarboxylating) | 4-methyl-pentanoyl-ACP + H+ + Malonyl-[acyl-carrier protein] → 6-methyl-3-oxo-heptanoyl-ACP + acyl carrier protein + CO2 | cytosol | 2.3.1.41 | Q93_RS20070 and (Q93_RS10725 or Q93_RS20045) | -
6-methyl-3-oxo-heptanoyl-ACPNADP+ oxidoreductase | 6-methyl-3-oxo-heptanoyl-ACP + H+ + NADPH ⇌ 6-methyl-3-hydroxy-heptanoyl-ACP + NADP+ | cytosol | 1.1.1.100 | Q93_RS20050 | -
6-methyl-trans-hept-2-enoyl-ACPNAD+ oxidoreductase (A-specific) | 6-methyl-trans-hept-2-enoyl-ACP + H+ + NADH → 6-methyl-heptanoyl-ACP + NAD+ | cytosol | 1.3.1.9 | Q93_RS10730 | -
6-methyl-heptanoyl-ACPmalonyl-[acyl-carrier-protein] C-acyltransferase (decarboxylating) | 6-methyl-heptanoyl-ACP + H+ + Malonyl-[acyl-carrier protein] → 8-methyl-3-oxo-nonanoyl-ACP + acyl carrier protein + CO2 | cytosol | 2.3.1.41 | Q93_RS20070 and (Q93_RS10725 or Q93_RS20045) | -
8-methyl-3-oxo-nonanoyl-ACPNADP+ oxidoreductase | 8-methyl-3-oxo-nonanoyl-ACP + H+ + NADPH ⇌ 8-methyl-3-hydroxy-nonanoyl-ACP + NADP+ | cytosol | 1.1.1.100 | Q93_RS20050 | -
8-methyl-trans-non-2-enoyl-ACPNAD+ oxidoreductase (A-specific) | 8-methyl-trans-non-2-enoyl-ACP + H+ + NADH → 8-methyl-nonanoyl-ACP + NAD+ | cytosol | 1.3.1.9 | Q93_RS10730 | -
8-methyl-nonanoyl-ACPmalonyl-[acyl-carrier-protein] C-acyltransferase (decarboxylating) | 8-methyl-nonanoyl-ACP + H+ + Malonyl-[acyl-carrier protein] → 10-methyl-3-oxo-undecanoyl-ACP + acyl carrier protein + CO2 | cytosol | 2.3.1.41 | Q93_RS20070 and (Q93_RS10725 or Q93_RS20045) | -
10-methyl-3-oxo-undecanoyl-ACPNADP+ oxidoreductase | 10-methyl-3-oxo-undecanoyl-ACP + H+ + NADPH ⇌ 10-methyl-3-hydroxy-undecanoyl-ACP + NADP+ | cytosol | 1.1.1.100 | Q93_RS20050 | -
Fatty-Acid- Coenzyme A Ligase (Tetradecanoate) | ATP + CoA + tetradecanoate (n-C14:0) → AMP + Diphosphate + Tetradecanoyl-CoA (n-C14:0CoA) | cytosol | 6.2.1.3 | Q93_RS18395 | -
C160 Fatty Acid Activation | ATP + CoA + Hexadecanoate (n-C16:0) → AMP + Palmitoyl-CoA (n-C16:0CoA) + Diphosphate | cytosol | 6.2.1.3 | Q93_RS18395 | -
Fatty-Acid- Coenzyme A Ligase (Hexadecenoate) | ATP + CoA + Hexadecenoate (n-C16:1) ⇌ AMP + Hexadecenoyl-CoA (n-C16:1CoA) + Diphosphate | cytosol | - | Q93_RS18395 | -
C180 Fatty Acid Activation | ATP + CoA + octadecanoate (n-C18:0) → AMP + Diphosphate + Stearoyl-CoA (n-C18:0CoA) | cytosol | 6.2.1.3 | Q93_RS18395 | -
C181 Fatty Acid Activation | ATP + CoA + octadecenoate (n-C18:1) → AMP + Octadecenoyl-CoA (n-C18:1CoA) + Diphosphate | cytosol | 6.2.1.3 | Q93_RS18395 | -
fatty-acid--CoA ligase (ANTEISO15) | ATP + CoA + Fatty acid (Anteiso-C15:0) ⇌ fa4coa,Anteiso-C15:0 CoA Anteisopentadecanoyl-CoA + AMP + Diphosphate | cytosol | 6.2.1.3 | Q93_RS18395 | -
fatty-acid--CoA ligase (ANTEISO17) | ATP + CoA + Fatty acid (Anteiso-C17:0) ⇌ fa12coa,Anteiso-C17:0 CoA Anteisoheptadecanoyl-CoA + AMP + Diphosphate | cytosol | 6.2.1.3 | Q93_RS18395 | -
fatty-acid--CoA ligase (ISO14) | ATP + CoA + Fatty acid (Iso-C14:0) ⇌ AMP + fa1coa,Iso-C14:0 CoA Isotetradecanoyl-CoA + Diphosphate | cytosol | 6.2.1.3 | Q93_RS18395 | -
fatty-acid--CoA ligase (ISO15) | ATP + CoA + Fatty acid (Iso-C15:0) ⇌ AMP + fa3coa,Iso-C15:0 CoA Isopentadecanoyl-CoA + Diphosphate | cytosol | 6.2.1.3 | Q93_RS18395 | -
fatty-acid--CoA ligase (ISO16) | ATP + CoA + Fatty acid (iso-C16:0) ⇌ AMP + fa6coa,Iso-C16:0 CoA Isohexadecanoyl-CoA + Diphosphate | cytosol | 6.2.1.3 | Q93_RS18395 | -
fatty-acid--CoA ligase (ISO17) | ATP + CoA + Fatty acid (Iso-C17:0) ⇌ AMP + fa11coa, Iso-C17:0 CoA Isoheptadecanoyl-CoA + Diphosphate | cytosol | 6.2.1.3 | Q93_RS18395 | -
beta-ketoacyl-ACP synthase | Acetyl-ACP + H+ + Malonyl-[acyl-carrier protein] → acyl carrier protein + Acetoacetyl-ACP + CO2 | cytosol | 2.3.1.41 | Q93_RS20070 and (Q93_RS10725 or Q93_RS20045) | -
3-oxoacyl-[acyl-carrier-protein] reductase (n-C4:0) | Acetoacetyl-ACP + H+ + NADPH ⇌ (3R)-3-Hydroxyacyl-[acyl-carrier protein] + NADP+ | cytosol | 1.1.1.100 | Q93_RS20050 | -
3-hydroxyacyl-[acyl-carrier-protein] dehydratase (n-C4:0) | (3R)-3-Hydroxyacyl-[acyl-carrier protein] → But-2-enoyl-[acyl-carrier protein] + H2O | cytosol | 4.2.1.59 | - | -
enoyl-[acyl-carrier-protein] reductase (NADH) (n-C4:0) | But-2-enoyl-[acyl-carrier protein] + H+ + NADH → Butyryl-ACP (n-C4:0ACP) + NAD+ | cytosol | 1.3.1.9 | Q93_RS10730 | -
3-oxoacyl-[acyl-carrier-protein] synthase (n-C6:0) | Butyryl-ACP (n-C4:0ACP) + H+ + Malonyl-[acyl-carrier protein] → 3-Oxohexanoyl-[acyl-carrier protein] + acyl carrier protein + CO2 | cytosol | 2.3.1.41 | (Q93_RS10725 or Q93_RS20045) and Q93_RS20070 | -
3-oxoacyl-[acyl-carrier-protein] reductase (n-C6:0) | 3-Oxohexanoyl-[acyl-carrier protein] + H+ + NADPH ⇌ (R)-3-Hydroxyhexanoyl-[acyl-carrier protein] + NADP+ | cytosol | 1.1.1.100 | Q93_RS20050 | -
3-hydroxyacyl-[acyl-carrier-protein] dehydratase (n-C6:0) | (R)-3-Hydroxyhexanoyl-[acyl-carrier protein] → H2O + trans-Hex-2-enoyl-[acyl-carrier protein] | cytosol | 4.2.1.59 | - | -
enoyl-[acyl-carrier-protein] reductase (NADH) (n-C6:0) | H+ + NADH + trans-Hex-2-enoyl-[acyl-carrier protein] → Hexanoyl-ACP (n-C6:0ACP) + NAD+ | cytosol | 1.3.1.9 | Q93_RS10730 | -
3-oxoacyl-[acyl-carrier-protein] synthase (n-C8:0) | H+ + Hexanoyl-ACP (n-C6:0ACP) + Malonyl-[acyl-carrier protein] → 3-Oxooctanoyl-[acyl-carrier protein] + acyl carrier protein + CO2 | cytosol | 2.3.1.41 | (Q93_RS10725 or Q93_RS20045) and Q93_RS20070 | -
3-oxoacyl-[acyl-carrier-protein] reductase (n-C8:0) | 3-Oxooctanoyl-[acyl-carrier protein] + H+ + NADPH ⇌ (R)-3-Hydroxyoctanoyl-[acyl-carrier protein] + NADP+ | cytosol | 1.1.1.100 | Q93_RS20050 | -
3-hydroxyacyl-[acyl-carrier-protein] dehydratase (n-C8:0) | (R)-3-Hydroxyoctanoyl-[acyl-carrier protein] → H2O + trans-Oct-2-enoyl-[acyl-carrier protein] | cytosol | 4.2.1.59 | - | -
enoyl-[acyl-carrier-protein] reductase (NADH) (n-C8:0) | H+ + NADH + trans-Oct-2-enoyl-[acyl-carrier protein] → NAD+ + Octanoyl-ACP (n-C8:0ACP) | cytosol | 1.3.1.9 | Q93_RS10730 | -
3-oxoacyl-[acyl-carrier-protein] synthase (n-C10:0) | H+ + Malonyl-[acyl-carrier protein] + Octanoyl-ACP (n-C8:0ACP) → 3-Oxodecanoyl-[acyl-carrier protein] + acyl carrier protein + CO2 | cytosol | 2.3.1.41 | (Q93_RS10725 or Q93_RS20045) and Q93_RS20070 | -
3-oxoacyl-[acyl-carrier-protein] reductase (n-C10:0) | 3-Oxodecanoyl-[acyl-carrier protein] + H+ + NADPH ⇌ (R)-3-Hydroxydecanoyl-[acyl-carrier protein] + NADP+ | cytosol | 1.1.1.100 | Q93_RS20050 | -
3-hydroxyacyl-[acyl-carrier-protein] dehydratase (n-C10:0) | (R)-3-Hydroxydecanoyl-[acyl-carrier protein] → H2O + trans-Dec-2-enoyl-[acyl-carrier protein] | cytosol | 4.2.1.59 | - | -
enoyl-[acyl-carrier-protein] reductase (NADH) (n-C10:0) | H+ + NADH + trans-Dec-2-enoyl-[acyl-carrier protein] → Decanoyl-ACP (n-C10:0ACP) + NAD+ | cytosol | 1.3.1.9 | Q93_RS10730 | -
3-oxoacyl-[acyl-carrier-protein] synthase (n-C12:0) | Decanoyl-ACP (n-C10:0ACP) + H+ + Malonyl-[acyl-carrier protein] → 3-Oxododecanoyl-[acyl-carrier protein] + acyl carrier protein + CO2 | cytosol | 2.3.1.41 | Q93_RS20070 and (Q93_RS10725 or Q93_RS20045) | -
3-oxoacyl-[acyl-carrier-protein] reductase (n-C12:0) | 3-Oxododecanoyl-[acyl-carrier protein] + H+ + NADPH ⇌ (R)-3-Hydroxydodecanoyl-[acyl-carrier protein] + NADP+ | cytosol | 1.1.1.100 | Q93_RS20050 | -
3-hydroxyacyl-[acyl-carrier-protein] dehydratase (n-C12:0) | (R)-3-Hydroxydodecanoyl-[acyl-carrier protein] → H2O + trans-Dodec-2-enoyl-[acyl-carrier protein] | cytosol | 4.2.1.59 | - | -
enoyl-[acyl-carrier-protein] reductase (NADH) (n-C12:0) | H+ + NADH + trans-Dodec-2-enoyl-[acyl-carrier protein] → Dodecanoyl-ACP (n-C12:0ACP) + NAD+ | cytosol | 1.3.1.9 | Q93_RS10730 | -
3-oxoacyl-[acyl-carrier-protein] synthase (n-C14:0) | Dodecanoyl-ACP (n-C12:0ACP) + H+ + Malonyl-[acyl-carrier protein] → 3-Oxotetradecanoyl-[acyl-carrier protein] + acyl carrier protein + CO2 | cytosol | 2.3.1.41 | (Q93_RS20045 or Q93_RS10725) and Q93_RS20070 | -
3-oxoacyl-[acyl-carrier-protein] reductase (n-C14:0) | 3-Oxotetradecanoyl-[acyl-carrier protein] + H+ + NADPH ⇌ (R)-3-Hydroxytetradecanoyl-[acyl-carrier protein] + NADP+ | cytosol | 1.1.1.100 | Q93_RS20050 | -
3-hydroxyacyl-[acyl-carrier-protein] dehydratase (n-C14:0) | (R)-3-Hydroxytetradecanoyl-[acyl-carrier protein] → H2O + trans-Tetradec-2-enoyl-[acyl-carrier protein] | cytosol | 4.2.1.59 | - | -
enoyl-[acyl-carrier-protein] reductase (NADH) (n-C14:0) | H+ + NADH + trans-Tetradec-2-enoyl-[acyl-carrier protein] → Myristoyl-ACP (n-C14:0ACP) + NAD+ | cytosol | 1.3.1.9 | Q93_RS10730 | -
3-oxoacyl-[acyl-carrier-protein] synthase (n-C16:0) | H+ + Malonyl-[acyl-carrier protein] + Myristoyl-ACP (n-C14:0ACP) → 3-Oxohexadecanoyl-[acyl-carrier protein] + acyl carrier protein + CO2 | cytosol | 2.3.1.41 | Q93_RS20070 and (Q93_RS20045 or Q93_RS10725) | -
3-oxoacyl-[acyl-carrier-protein] reductase (n-C16:0) | 3-Oxohexadecanoyl-[acyl-carrier protein] + H+ + NADPH ⇌ R-3-hydroxypalmitoyl-[acyl-carrier protein] + NADP+ | cytosol | 1.1.1.100 | Q93_RS20050 | -
3-hydroxyacyl-[acyl-carrier-protein] dehydratase (n-C16:0) | R-3-hydroxypalmitoyl-[acyl-carrier protein] → H2O + trans-Hexadec-2-enoyl-[acyl-carrier protein] | cytosol | 4.2.1.59 | - | -
enoyl-[acyl-carrier-protein] reductase (NADH) (n-C16:0) | H+ + NADH + trans-Hexadec-2-enoyl-[acyl-carrier protein] → NAD+ + Palmitoyl-ACP (n-C16:0ACP) | cytosol | 1.3.1.9 | Q93_RS10730 | -
3-oxoacyl-[acyl-carrier-protein] synthase (n-C18:0) | H+ + Malonyl-[acyl-carrier protein] + Palmitoyl-ACP (n-C16:0ACP) → 3-Oxooctadecanoyl-[acyl-carrier protein] + acyl carrier protein + CO2 | cytosol | 2.3.1.41 | Q93_RS20070 and (Q93_RS10725 or Q93_RS20045) | -
3-oxoacyl-[acyl-carrier-protein] reductase (n-C18:0) | 3-Oxooctadecanoyl-[acyl-carrier protein] + H+ + NADPH ⇌ (R)-3-Hydroxyoctadecanoyl-[acyl-carrier protein] + NADP+ | cytosol | 1.1.1.100 | Q93_RS20050 | -
3-hydroxyacyl-[acyl-carrier-protein] dehydratase (n-C18:0) | (R)-3-Hydroxyoctadecanoyl-[acyl-carrier protein] → H2O + trans-octadec-2-enoyl-[acyl-carrier protein] | cytosol | 4.2.1.59 | - | -
enoyl-[acyl-carrier-protein] reductase (NADH) (n-C18:0) | H+ + NADH + trans-octadec-2-enoyl-[acyl-carrier protein] → NAD+ + Octadecanoyl-ACP (n-C18:0ACP) | cytosol | 1.3.1.9 | Q93_RS10730 | -

Genes: Q93_RS20050, Q93_RS10725, Q93_RS20045, Q93_RS20070, Q93_RS10730, Q93_RS18395

Subsystem: Fatty acid synthesis